Glycolysis / Gluconeogenesis in Gardnerella vaginalis
Subsystem of 2702.171 (emmamglass/bacterialvaginosis_interactions), a genome-scale metabolic model of Gardnerella vaginalis. It holds 15 reactions and 22 genes.
The model file names no subsystems; reactions are grouped by the subsystem or pathway that their identifiers have in BiGG, VMH, KEGG or MetaCyc, so a group may be only a fragment of its pathway.
The model names genes by KEGG entries, such as bths:CNY62_11350. These are probably homologs, not this organism's own genes.

1. 2-Phospho-D-glycerate 2,3-phosphomutase (rxn35234_c), EC 5.4.2.1, 5.4.2.11, 5.4.2.12
   3-Phosphoglycerate ⇌ 2-Phospho-D-glycerate  (cytosol)
   Genes: bths:CNY62_11350 or nic:DSQ20_01035 or gvg:HMPREF0421_20538 or mib:UY43_C0001G0586 or dei:C4375_07845 or bcho:BcFMB_06125

2. 14-3-2-protein (rxn37953_c), EC 4.2.1.11
   2-Phospho-D-glycerate ⇌ H2O + Phosphoenolpyruvate  (cytosol)
   Genes: gva:HMPREF0424_0662

3. ATP:pyruvate 2-O-phosphotransferase (rxn35242_c), EC 2.7.1.40
   ADP + Phosphoenolpyruvate + H+ ⇌ ATP + Pyruvate  (cytosol)
   Genes: gva:HMPREF0424_0607

4. (S)-Lactate:NAD+ oxidoreductase (rxn34240_c), EC 1.1.1.27
   L-Lactate + NAD ⇌ NADH + Pyruvate + H+  (cytosol)
   Genes: gva:HMPREF0424_0663

5. pyruvate dehydrogenase E1 component alpha subunit (rxn31361_c), EC 1.2.4.1, 2.2.1.6, 4.1.1.1
   Pyruvate + TPP + H+ → CO2 + 2-Hydroxyethyl-ThPP  (cytosol)
   Genes: gva:HMPREF0424_1043

6. 3-PGK (rxn38257_c), EC 2.7.2.3
   ATP + 3-Phosphoglycerate ⇌ 1,3-Bisphospho-D-glycerate + ADP  (cytosol)
   Genes: dsd:GD606_04755 or gva:HMPREF0424_0908

7. 3-phosphoglyceraldehyde dehydrogenase (rxn38113_c), EC 1.2.1.12, 1.2.1.59
   NAD + Phosphate + Glyceraldehyde3-phosphate ⇌ NADH + H+ + 1,3-Bisphospho-D-glycerate  (cytosol)
   Genes: gva:HMPREF0424_0471

8. RXN-6182 (rxn38399_c), EC 5.3.1.9
   6-O-phosphonato-alpha-D-glucopyranose ⇌ 6-O-phosphonato-beta-D-fructofuranose  (cytosol)
   Genes: gva:HMPREF0424_0343 or sniv:SFSGTM_15350

9. Alpha-D-Glucose-1-Phosphate Phosphohydrolase (rxn15095_c), EC 3.1.3.10
   H2O + Glucose-1-phosphate → Phosphate + ALPHA-D-GLUCOSE  (cytosol)
   Genes: gvh:HMPREF9231_1023

10. Phosphoglucomutase (rxn33867_c), EC 5.4.2.2, 5.4.2.5
   Glucose-1-phosphate ⇌ D-glucose-6-phosphate  (cytosol)
   Genes: stur:STURON_00823 or gvh:HMPREF9231_1168

11. Glucose-6-Phosphate Isomerase (rxn34220_c), EC 5.1.3.15, 5.3.1.9
   D-glucose-6-phosphate ⇌ beta-D-Glucose 6-phosphate  (cytosol)
   Genes: gva:HMPREF0424_0343 or sniv:SFSGTM_15350

12. Glucose-6-Phosphate Isomerase (rxn33486_c), EC 5.3.1.9
   beta-D-Glucose 6-phosphate ⇌ D-fructose-6-phosphate  (cytosol)
   Genes: gva:HMPREF0424_0343 or sniv:SFSGTM_15350

13. ALCOHOL-DEHYDROG-RXN (rxn38034_c), EC 1.1.1.1, 1.1.1.71
   Ethanol + NAD ⇌ NADH + H+ + Acetaldehyde  (cytosol)
   Genes: gva:HMPREF0424_0254

14. 1,6-Diphosphofructose aldolase (rxn38097_c), EC 4.1.2.13
   1,6-di-O-phosphonato-beta-D-fructofuranose ⇌ Glycerone-phosphate + Glyceraldehyde3-phosphate  (cytosol)
   Genes: gva:HMPREF0424_0114

15. Triosephosphate Isomerase (rxn33035_c), EC 5.3.1.1
   Glyceraldehyde3-phosphate ⇌ Glycerone-phosphate  (cytosol)
   Genes: gva:HMPREF0424_0907 or tgy:X802_05030